A KEGG organism pathway
Organism: Gordonia sihwensis (Prokaryotes > Bacteria > Actinomycetota > Gordonia) (part 2 of 3)
Projected from a reference pathway through KEGG orthologs, so not all of it need apply to this organism.

[Reaction sequence 18 (genes listed for only part of it)]
Step 1: L-Valine <=> 3-Methyl-2-oxobutanoic acid. Reaction R01214 (P5P27_11545), as in step 5 of reaction sequence 1.
Step 2: 3-Methyl-2-oxobutanoic acid <=> 2-Dehydropantoate. 5,10-Methylenetetrahydrofolate + 3-Methyl-2-oxobutanoic acid + H2O <=> Tetrahydrofolate + 2-Dehydropantoate (R01226, EC 2.1.2.11). Catalysed by 3-methyl-2-oxobutanoate hydroxymethyltransferase: panB (P5P27_11690).
Step 3: 2-Dehydropantoate <=> (R)-Pantoate. Reaction R02472. No gene is listed for this step.
Step 4: New starting compound: L-Aspartate <=> beta-Alanine. L-Aspartate <=> beta-Alanine + CO2 (R00489, EC 4.1.1.11, 4.1.1.15). Catalysed by aspartate 1-decarboxylase: P5P27_16410; glutamate decarboxylase: P5P27_17225.
Step 5: (R)-Pantoate + beta-Alanine <=> Pantothenate. ATP + (R)-Pantoate + beta-Alanine <=> AMP + Diphosphate + Pantothenate (R02473, EC 6.3.2.1). Catalysed by pantoate--beta-alanine ligase: panC (P5P27_16415).

[Reaction sequence 19]
Step 1: Chorismate <=> Prephenate (R01715, EC 5.4.99.5). Catalysed by chorismate mutase: P5P27_02990.
Step 2: Prephenate <=> Phenylpyruvate. Prephenate <=> Phenylpyruvate + H2O + CO2 (R01373, EC 4.2.1.51). Catalysed by prephenate dehydratase: pheA (P5P27_19955).
Step 3: Phenylpyruvate <=> L-Phenylalanine. L-Phenylalanine + 2-Oxoglutarate <=> Phenylpyruvate + L-Glutamate (R00694, EC 2.6.1.9). Catalysed by histidinol-phosphate aminotransferase: hisC, P5P27_11035, cobC.

[Reaction sequence 20]
Step 1: Dimethylallyl diphosphate + Isopentenyl diphosphate <=> Geranyl diphosphate. Dimethylallyl diphosphate + Isopentenyl diphosphate <=> Diphosphate + Geranyl diphosphate (R01658, EC 2.5.1.1). Catalysed by geranylgeranyl diphosphate synthase, type I: P5P27_11340.
Step 2: Geranyl diphosphate + Isopentenyl diphosphate <=> trans,trans-Farnesyl diphosphate. Geranyl diphosphate + Isopentenyl diphosphate <=> Diphosphate + trans,trans-Farnesyl diphosphate (R02003, EC 2.5.1.10). Catalysed by geranylgeranyl diphosphate synthase, type I: P5P27_11340.
Step 3: trans,trans-Farnesyl diphosphate + Isopentenyl diphosphate <=> Geranylgeranyl diphosphate. trans,trans-Farnesyl diphosphate + Isopentenyl diphosphate <=> Diphosphate + Geranylgeranyl diphosphate (R02061, EC 2.5.1.29). Catalysed by geranylgeranyl diphosphate synthase, type I: P5P27_11340.

[Reaction sequence 21 (genes listed for only part of it)]
Step 1: D-Glucose 1-phosphate <=> ADP-glucose. ATP + D-Glucose 1-phosphate <=> Diphosphate + ADP-glucose (R00948, EC 2.7.7.27). Catalysed by glucose-1-phosphate adenylyltransferase: glgC (P5P27_13760).
Step 2: ADP-glucose <=> Amylose. Reaction R02421. No gene is listed for this step.
Step 3: Amylose <=> Starch (R02110, EC 2.4.1.18). Catalysed by 1,4-alpha-glucan branching enzyme: glgB (P5P27_06000); 1,4-alpha-glucan branching enzyme: P5P27_13565.
Step 4: Starch <=> Maltodextrin. Reaction R11261. No gene is listed for this step.
Step 5: Maltodextrin <=> 1-alpha-D-[(1->4)-alpha-D-Glucosyl](n-1)-alpha-D-glucopyranoside (R01824, EC 5.4.99.15). Catalysed by (1->4)-alpha-D-glucan 1-alpha-D-glucosylmutase: treY (P5P27_11115).
Step 6: 1-alpha-D-[(1->4)-alpha-D-Glucosyl](n-1)-alpha-D-glucopyranoside <=> alpha,alpha-Trehalose. Reaction R11256. No gene is listed for this step.

[Reaction sequence 22 (genes listed for only part of it)]
Step 1: Lycopene <=> gamma-Carotene (R05341, EC 5.5.1.19). Catalysed by lycopene beta-cyclase: P5P27_09155.
Step 2: gamma-Carotene <=> beta-Carotene (R03824, EC 5.5.1.19). Catalysed by lycopene beta-cyclase: P5P27_09155.
Step 3: beta-Carotene <=> beta-Cryptoxanthin. Reaction R07558. No gene is listed for this step.
Step 4: beta-Cryptoxanthin <=> Zeaxanthin. Reaction R07559. No gene is listed for this step.

[Further reactions]
  Obtusifoliol <=> 4alpha-Methyl-5alpha-ergosta-8,14,24(28)-trien-3beta-ol. Obtusifoliol + 3 [Reduced NADPH---hemoprotein reductase] + 3 Oxygen <=> 4alpha-Methyl-5alpha-ergosta-8,14,24(28)-trien-3beta-ol + Formate + 3 [Oxidized NADPH---hemoprotein reductase] + 4 H2O (R05731, EC 1.14.14.154). Catalysed by sterol 14alpha-demethylase: P5P27_02155.
  Lanosterol <=> 4,4-Dimethyl-5alpha-cholesta-8,14,24-trien-3beta-ol. Lanosterol + 3 [Reduced NADPH---hemoprotein reductase] + 3 Oxygen <=> 4,4-Dimethyl-5alpha-cholesta-8,14,24-trien-3beta-ol + Formate + 3 [Oxidized NADPH---hemoprotein reductase] + 4 H2O (R05640, EC 1.14.14.154). Catalysed by sterol 14alpha-demethylase: P5P27_02155.
  OPC8-CoA <=> trans-2-Enoyl-OPC8-CoA. OPC8-CoA + FAD <=> trans-2-Enoyl-OPC8-CoA + FADH2 (R07888, EC 1.3.3.6). Catalysed by acyl-CoA oxidase: P5P27_08680.
  3-Oxo-OPC8-CoA <=> OPC6-CoA. OPC6-CoA + Acetyl-CoA <=> CoA + 3-Oxo-OPC8-CoA (R07891, EC 2.3.1.16). Catalysed by acetyl-CoA acyltransferase: P5P27_04540, P5P27_07135.
  OPC6-CoA <=> trans-2-Enoyl-OPC6-CoA. OPC6-CoA + FAD <=> trans-2-Enoyl-OPC6-CoA + FADH2 (R07892, EC 1.3.3.6). Catalysed by acyl-CoA oxidase: P5P27_08680.
  3-Oxo-OPC6-CoA <=> OPC4-CoA. OPC4-CoA + Acetyl-CoA <=> CoA + 3-Oxo-OPC6-CoA (R07895, EC 2.3.1.16). Catalysed by acetyl-CoA acyltransferase: P5P27_04540, P5P27_07135.
  OPC4-CoA <=> trans-2-Enoyl-OPC4-CoA. OPC4-CoA + FAD <=> trans-2-Enoyl-OPC4-CoA + FADH2 (R07896, EC 1.3.3.6). Catalysed by acyl-CoA oxidase: P5P27_08680.
  3-Oxo-OPC4-CoA <=> (+)-7-Isojasmonic acid CoA. (+)-7-Isojasmonic acid CoA + Acetyl-CoA <=> CoA + 3-Oxo-OPC4-CoA (R07899, EC 2.3.1.16). Catalysed by acetyl-CoA acyltransferase: P5P27_04540, P5P27_07135.
  Acetyl-CoA <=> Acetoacetyl-CoA. 2 Acetyl-CoA <=> CoA + Acetoacetyl-CoA (R00238, EC 2.3.1.16, 2.3.1.9). Catalysed by acetyl-CoA C-acetyltransferase: P5P27_00360, P5P27_00555, P5P27_00745, P5P27_01190, P5P27_01215, P5P27_04145, P5P27_05985, P5P27_06905, P5P27_13935, P5P27_16315, P5P27_18260; acetyl-CoA acyltransferase: P5P27_04540, P5P27_07135.
  Glycolate + Oxygen <=> Glyoxylate + Hydrogen peroxide (R00475, EC 1.1.3.15). Catalysed by glycolate dehydrogenase FAD-linked subunit: P5P27_12685.
  Hydrogen peroxide <=> Oxygen. 2 Hydrogen peroxide <=> Oxygen + 2 H2O (R00009, EC 1.11.1.6). Catalysed by catalase: P5P27_19675.
  Glycine <=> L-Serine. 5,10-Methylenetetrahydrofolate + Glycine + H2O <=> Tetrahydrofolate + L-Serine (R00945, EC 2.1.2.1). Catalysed by glycine hydroxymethyltransferase: glyA (P5P27_04250), P5P27_05850.
  Glycine <=> Ammonia. Glycine + Tetrahydrofolate + NAD+ <=> 5,10-Methylenetetrahydrofolate + Ammonia + CO2 + NADH + H+ (R01221, EC 1.4.1.27). Catalysed by glycine cleavage system P protein (glycine dehydrogenase): gcvP (P5P27_10230); dihydrolipoyl dehydrogenase: lpdA (P5P27_01060); glycine cleavage system T protein (aminomethyltransferase): gcvT (P5P27_11550); glycine cleavage system H protein: gcvH (P5P27_10255).
  2-Methoxy-6-all-trans-polyprenyl-1,4-benzoquinol <=> 5-Methoxy-2-methyl-3-(all-trans-polyprenyl)benzene-1,4-diol. S-Adenosyl-L-methionine + 2-Methoxy-6-all-trans-polyprenyl-1,4-benzoquinol <=> S-Adenosyl-L-homocysteine + 5-Methoxy-2-methyl-3-(all-trans-polyprenyl)benzene-1,4-diol (R09737, EC 2.1.1.201). Catalysed by demethylmenaquinone methyltransferase / 2-methoxy-6-polyprenyl-1,4-benzoquinol methylase: P5P27_01795.
  D-Fructose 6-phosphate <=> D-Mannose 6-phosphate. D-Mannose 6-phosphate <=> D-Fructose 6-phosphate (R00772, EC 5.3.1.8). Catalysed by mannose-6-phosphate isomerase: manA (P5P27_13720).
  D-Mannose 6-phosphate <=> D-Mannose 1-phosphate (R01818, EC 5.4.2.8). Catalysed by phosphomannomutase: P5P27_05265.
  D-Mannose 1-phosphate <=> GDP-mannose. GTP + D-Mannose 1-phosphate <=> Diphosphate + GDP-mannose (R00885, EC 2.7.7.13). Catalysed by mannose-1-phosphate guanylyltransferase: P5P27_05615.
  Anthraniloyl-CoA <=> 2-Methylquinolin-4-ol. Anthraniloyl-CoA + 2 Malonyl-CoA <=> 2-Methylquinolin-4-ol + 3 CO2 + 3 CoA (R12049, EC 2.3.1.-). Catalysed by acyl carrier protein: acpM (P5P27_12405).
  Indoleglycerol phosphate <=> Indole. Indoleglycerol phosphate <=> Indole + D-Glyceraldehyde 3-phosphate (R02340, EC 4.2.1.20). Catalysed by tryptophan synthase alpha chain: trpA; tryptophan synthase beta chain: trpB; tryptophan synthase beta chain: P5P27_18930.
  L-Methionine <=> S-Adenosyl-L-methionine. Orthophosphate + Diphosphate + S-Adenosyl-L-methionine <=> ATP + L-Methionine + H2O (R00177, EC 2.5.1.6). Catalysed by S-adenosylmethionine synthetase: metK (P5P27_08900).
  L-4-Hydroxyphenylglycine + L-Arginine + L-Serine <=> Nocardicin G. 5 ATP + 3 L-4-Hydroxyphenylglycine + L-Arginine + L-Serine + H2O <=> 5 AMP + 5 Diphosphate + Nocardicin G + L-4-Hydroxyphenylglycyl-L-arginine (R10880). Catalysed by MbtH protein: P5P27_15120.
  delta-Carotene <=> alpha-Carotene (R06962, EC 5.5.1.19). Catalysed by lycopene beta-cyclase: P5P27_09155.
  Fe-coproporphyrin III <=> Heme. Fe-coproporphyrin III + 2 Hydrogen peroxide <=> Heme + 2 CO2 + 4 H2O (R11522, EC 1.3.98.5). Catalysed by hydrogen peroxide-dependent heme synthase: P5P27_08485.
  L-Arogenate <=> L-Phenylalanine. L-Arogenate <=> L-Phenylalanine + H2O + CO2 (R00691, EC 4.2.1.51). Catalysed by prephenate dehydratase: pheA.
  2-Amino-4,5-dihydroxy-6-oxo-7-(phosphooxy)heptanoate <=> 3-Amino-4-hydroxybenzoate. 2-Amino-4,5-dihydroxy-6-oxo-7-(phosphooxy)heptanoate <=> 3-Amino-4-hydroxybenzoate + Orthophosphate + 2 H2O (R10469, EC 4.1.99.20). Catalysed by 3-amino-4-hydroxybenzoic acid synthase: P5P27_03670.
  trans,trans-Farnesyl diphosphate <=> di-trans,poly-cis-Undecaprenyl diphosphate. trans,trans-Farnesyl diphosphate + 8 Isopentenyl diphosphate <=> di-trans,poly-cis-Undecaprenyl diphosphate + 8 Diphosphate (R06447, EC 2.5.1.31). Catalysed by undecaprenyl diphosphate synthase: P5P27_12975.
  Lanosterol <=> 4,4-Dimethyl-5alpha-cholesta-8,14,24-trien-3beta-ol. Lanosterol + 6 Reduced ferredoxin + 6 H+ + 3 Oxygen <=> 4,4-Dimethyl-5alpha-cholesta-8,14,24-trien-3beta-ol + Formate + 6 Oxidized ferredoxin + 4 H2O (R12323, EC 1.14.15.36). Catalysed by sterol 14alpha-demethylase: P5P27_02155.
  Acyl-carrier protein + Malonyl-CoA <=> Malonyl-[acyl-carrier protein]. Malonyl-CoA + Acyl-carrier protein <=> CoA + Malonyl-[acyl-carrier protein] (R01626, EC 2.3.1.39). Catalysed by [acyl-carrier-protein] S-malonyltransferase: P5P27_12400.
  Links Long-chain acyl-[acyl-carrier protein] + Malonyl-[acyl-carrier protein] and Acyl-carrier protein + Long-chain 3-oxoacyl-[acyl-carrier protein]. Long-chain acyl-[acyl-carrier protein] + Malonyl-[acyl-carrier protein] <=> Long-chain 3-oxoacyl-[acyl-carrier protein] + CO2 + Acyl-carrier protein (R13258, EC 2.3.1.293). Catalysed by meromycolic acid 3-oxoacyl-[acyl-carrier protein] synthase I: P5P27_12410.
  Links Very-long-chain acyl-[acyl-carrier protein] + Malonyl-[acyl-carrier protein] and Acyl-carrier protein + Very-long-chain 3-oxoacyl-[acyl-carrier protein]. Very-long-chain acyl-[acyl-carrier protein] + Malonyl-[acyl-carrier protein] <=> Very-long-chain 3-oxoacyl-[acyl-carrier protein] + CO2 + Acyl-carrier protein (R13262, EC 2.3.1.293). Catalysed by meromycolic acid 3-oxoacyl-[acyl-carrier protein] synthase I: P5P27_12410.
  Ultra-long-chain mono-unsaturated acyl-[acyl-carrier protein] + Malonyl-[acyl-carrier protein] <=> Ultra-long-chain mono-unsaturated 3-oxo-fatty acyl-[acyl-carrier protein]. Ultra-long-chain mono-unsaturated acyl-[acyl-carrier protein] + Malonyl-[acyl-carrier protein] <=> Ultra-long-chain mono-unsaturated 3-oxo-fatty acyl-[acyl-carrier protein] + CO2 + Acyl-carrier protein (R13266, EC 2.3.1.293). Catalysed by meromycolic acid 3-oxoacyl-[acyl-carrier protein] synthase I: P5P27_12410.
  Ultra-long-chain mono-unsaturated 3-oxo-fatty acyl-[acyl-carrier protein] <=> Ultra-long-chain mono-unsaturated (3R)-3-hydroxyacyl-[acyl-carrier protein]. Ultra-long-chain mono-unsaturated (3R)-3-hydroxyacyl-[acyl-carrier protein] + NADP+ <=> Ultra-long-chain mono-unsaturated 3-oxo-fatty acyl-[acyl-carrier protein] + NADPH + H+ (R13267, EC 1.1.1.-). Catalysed by meromycolic acid 3-oxoacyl-[acyl-carrier protein] reductase: fabG1 (P5P27_09225).
  Ultra-long-chain mono-unsaturated (3R)-3-hydroxyacyl-[acyl-carrier protein] <=> Ultra-long-chain mono-unsaturated trans-2-enoyl-[acyl-carrier protein]. Ultra-long-chain mono-unsaturated (3R)-3-hydroxyacyl-[acyl-carrier protein] <=> Ultra-long-chain mono-unsaturated trans-2-enoyl-[acyl-carrier protein] + H2O (R13268, EC 4.2.1.-). Catalysed by meromycolic acid (3R)-3-hydroxyacyl-[acyl-carrier protein] dehydratase HadAB: P5P27_01850.
  Ultra-long-chain mono-unsaturated trans-2-enoyl-[acyl-carrier protein] <=> Ultra-long-chain mono-unsaturated acyl-[acyl-carrier protein]. Ultra-long-chain mono-unsaturated acyl-[acyl-carrier protein] + NAD+ <=> Ultra-long-chain mono-unsaturated trans-2-enoyl-[acyl-carrier protein] + NADH + H+ (R13269, EC 1.3.1.118). Catalysed by meromycolic acid enoyl-[acyl-carrier protein] reductase: inhA (P5P27_09230).
  Ultra-long-chain di-unsaturated 3-oxo-fatty acyl-[acyl-carrier protein] <=> Ultra-long-chain di-unsaturated (3R)-3-hydroxyacyl-[acyl-carrier protein]. Ultra-long-chain di-unsaturated (3R)-3-hydroxyacyl-[acyl-carrier protein] + NADP+ <=> Ultra-long-chain di-unsaturated 3-oxo-fatty acyl-[acyl-carrier protein] + NADPH + H+ (R13271, EC 1.1.1.-). Catalysed by meromycolic acid 3-oxoacyl-[acyl-carrier protein] reductase: fabG1.
  Ultra-long-chain di-unsaturated trans-2-enoyl-[acyl-carrier protein] <=> Ultra-long-chain di-unsaturated acyl-[acyl-carrier protein]. Ultra-long-chain di-unsaturated acyl-[acyl-carrier protein] + NAD+ <=> Ultra-long-chain di-unsaturated trans-2-enoyl-[acyl-carrier protein] + NADH + H+ (R13273, EC 1.3.1.118). Catalysed by meromycolic acid enoyl-[acyl-carrier protein] reductase: inhA.
  Acetyl-CoA <=> Malonyl-CoA. ATP + Acetyl-CoA + HCO3- <=> ADP + Orthophosphate + Malonyl-CoA (R00742, EC 6.4.1.2). Catalysed by acetyl-CoA/propionyl-CoA/long-chain acyl-CoA carboxylase, biotin carboxylase, biotin carboxyl carrier protein: P5P27_05465; acetyl-CoA/propionyl-CoA carboxylase carboxyl transferase subunit: P5P27_12415.
  Acetaldehyde <=> Acetate. Acetaldehyde + NAD+ + H2O <=> Acetate + NADH + H+ (R00710, EC 1.2.1.3). Catalysed by aldehyde dehydrogenase (NAD+): P5P27_01375, P5P27_02135.
  Acetate <=> Acetyl-CoA. ATP + Acetate + CoA <=> AMP + Diphosphate + Acetyl-CoA (R00235, EC 6.2.1.1). Catalysed by acetyl-CoA synthetase: P5P27_00660, P5P27_16340, acs (P5P27_17765).
  Propanoyl-CoA + Acetyl-CoA <=> 2-Methylacetoacetyl-CoA. Propanoyl-CoA + Acetyl-CoA <=> CoA + 2-Methylacetoacetyl-CoA (R00927, EC 2.3.1.16). Catalysed by acetyl-CoA acyltransferase: P5P27_04540, P5P27_07135.
  cis-beta-D-Glucosyl-2-hydroxycinnamate <=> cis-2-Hydroxycinnamate. cis-beta-D-Glucosyl-2-hydroxycinnamate + H2O <=> cis-2-Hydroxycinnamate + D-Glucose (R04998, EC 3.2.1.21). Catalysed by beta-glucosidase: P5P27_00780, P5P27_03575.
  Acetaldehyde <=> Acetate. Acetaldehyde + NADP+ + H2O <=> Acetate + NADPH + H+ (R00711, EC 1.2.1.5). Catalysed by aldehyde dehydrogenase (NAD(P)+): P5P27_15375.
  Malonyl-CoA <=> Dodecanoyl-[acyl-carrier protein]. Malonyl-CoA + Acetyl-CoA <=> Dodecanoyl-[acyl-carrier protein] (R11671). Catalysed by 3-oxoacyl-[acyl-carrier protein] reductase: P5P27_00550, fabG (P5P27_08270), P5P27_16320, fabG (P5P27_18575); [acyl-carrier-protein] S-malonyltransferase: P5P27_12400.
  Pyruvate <=> Phosphoenolpyruvate. ATP + Pyruvate <=> ADP + Phosphoenolpyruvate (R00200, EC 2.7.1.40). Catalysed by pyruvate kinase: pyk (P5P27_10960).
  Pyruvate <=> Acetyl-CoA. Pyruvate + CoA + NAD+ <=> Acetyl-CoA + CO2 + NADH + H+ (R00209, EC 1.2.1.104). Catalysed by pyruvate dehydrogenase E1 component: aceE (P5P27_12390); dihydrolipoyl dehydrogenase: lpdA; pyruvate dehydrogenase E2 component (dihydrolipoyllysine-residue acetyltransferase): sucB (P5P27_11560).
  Oxaloacetate <=> Phosphoenolpyruvate. GTP + Oxaloacetate <=> GDP + Phosphoenolpyruvate + CO2 (R00431, EC 4.1.1.32). Catalysed by phosphoenolpyruvate carboxykinase (GTP): P5P27_18125.
  Oxaloacetate <=> Phosphoenolpyruvate. ITP + Oxaloacetate <=> IDP + Phosphoenolpyruvate + CO2 (R00726, EC 4.1.1.32). Catalysed by phosphoenolpyruvate carboxykinase (GTP): P5P27_18125.
  Sinapyl alcohol <=> Syringyl lignin (R03919, EC 1.11.1.21). Catalysed by catalase-peroxidase: katG (P5P27_10105), katG (P5P27_17645).
  L-Tyrosine <=> 3-(4-Hydroxyphenyl)pyruvate. L-Tyrosine + 2-Oxoglutarate <=> 3-(4-Hydroxyphenyl)pyruvate + L-Glutamate (R00734, EC 2.6.1.9). Catalysed by histidinol-phosphate aminotransferase: hisC, P5P27_11035, cobC.
  Coniferyl alcohol <=> Guaiacyl lignin (R02596, EC 1.11.1.21). Catalysed by catalase-peroxidase: katG.
  4-Coumaryl alcohol <=> p-Hydroxyphenyl lignin (R04007, EC 1.11.1.21). Catalysed by catalase-peroxidase: katG.
  all-trans-Neurosporene <=> beta-Zeacarotene (R04801, EC 5.5.1.19). Catalysed by lycopene beta-cyclase: P5P27_09155.
  Isopentenyl diphosphate + Geranyl diphosphate <=> 2-cis,6-trans-Farnesyl diphosphate. Geranyl diphosphate + Isopentenyl diphosphate <=> 2-cis,6-trans-Farnesyl diphosphate + Diphosphate (R08528, EC 2.5.1.68). Catalysed by short-chain Z-isoprenyl diphosphate synthase: P5P27_04225.
  Dimethylallyl diphosphate <=> tRNA containing 6-isopentenyladenosine. Dimethylallyl diphosphate + tRNA adenine <=> Diphosphate + tRNA containing 6-isopentenyladenosine (R01122, EC 2.5.1.75). Catalysed by tRNA dimethylallyltransferase: miaA (P5P27_08080).
  Dimethylallyl diphosphate <=> 1-Hydroxy-2-methyl-2-butenyl 4-diphosphate. Dimethylallyl diphosphate + 2 Oxidized ferredoxin + H2O <=> 1-Hydroxy-2-methyl-2-butenyl 4-diphosphate + 2 Reduced ferredoxin + 2 H+ (R08210, EC 1.17.7.4). Catalysed by 4-hydroxy-3-methylbut-2-en-1-yl diphosphate reductase: P5P27_04330.
  Menaquinone <=> Menaquinol. Menaquinone + H+ + NADH <=> Menaquinol + NAD+ (R02964, EC 1.6.5.2). Catalysed by NAD(P)H dehydrogenase (quinone): P5P27_15990.
  2,3-Dihydroxybenzoate <=> Enterochelin. 6 ATP + 3 2,3-Dihydroxybenzoate + 3 L-Serine <=> Enterochelin + 6 AMP + 6 Diphosphate (R07644, EC 6.3.2.14). Catalysed by enterobactin synthetase component D / holo-[acyl-carrier protein] synthase: P5P27_07850.
  Isochorismate <=> Salicylate. Isochorismate <=> Salicylate + Pyruvate (R06602, EC 4.2.99.21). Catalysed by salicylate synthetase: P5P27_16915.
  Phylloquinol <=> Phylloquinone. Phylloquinone + NADH + H+ <=> Phylloquinol + NAD+ (R03816, EC 1.6.5.2). Catalysed by NAD(P)H dehydrogenase (quinone): P5P27_15990.
  L-Valine <=> 3-Methyl-2-oxobutanoic acid. L-Valine + Pyruvate <=> 3-Methyl-2-oxobutanoic acid + L-Alanine (R01215, EC 2.6.1.66). Catalysed by alanine-synthesizing transaminase: P5P27_00875.
  L-Valine <=> 3-Methyl-2-oxobutanoic acid. L-Valine + H2O + NAD+ <=> 3-Methyl-2-oxobutanoic acid + Ammonia + NADH + H+ (R01434, EC 1.4.1.23). Catalysed by valine dehydrogenase (NAD+): P5P27_18100.
  2-Oxoglutarate <=> Succinyl-CoA. 2-Oxoglutarate + CoA + NAD+ <=> Succinyl-CoA + CO2 + NADH + H+ (R08549, EC 1.2.1.105). Catalysed by dihydrolipoyl dehydrogenase: lpdA; multifunctional 2-oxoglutarate metabolism enzyme: P5P27_05725.
  L-Glutamate <=> 2-Oxoglutarate. 2 L-Glutamate + NADP+ <=> L-Glutamine + 2-Oxoglutarate + NADPH + H+ (R00114, EC 1.4.1.13). Catalysed by glutamate synthase (NADPH) large chain: gltB (P5P27_19685); glutamate synthase (NADPH) small chain: P5P27_19690.
  L-Glutamate <=> L-Glutamyl 5-phosphate. ATP + L-Glutamate <=> ADP + L-Glutamyl 5-phosphate (R00239, EC 2.7.2.11). Catalysed by glutamate 5-kinase: proB (P5P27_07390).
  L-Glutamate <=> N-Acetyl-L-glutamate. Acetyl-CoA + L-Glutamate <=> CoA + N-Acetyl-L-glutamate (R00259, EC 2.3.1.1). Catalysed by amino-acid N-acetyltransferase: P5P27_08000; glutamate N-acetyltransferase / amino-acid N-acetyltransferase: argJ (P5P27_10630).
  N-Acetyl-L-glutamate <=> N-Acetyl-L-glutamate 5-phosphate. ATP + N-Acetyl-L-glutamate <=> ADP + N-Acetyl-L-glutamate 5-phosphate (R02649, EC 2.7.2.8). Catalysed by acetylglutamate kinase: argB (P5P27_10625).
  L-Glutamate + L-Aspartate 4-semialdehyde <=> 2-Oxoglutarate + L-2,4-Diaminobutanoate (R06977, EC 2.6.1.76). Catalysed by diaminobutyrate-2-oxoglutarate transaminase: ectB (P5P27_07400).
  Uroporphyrinogen I <=> Coproporphyrinogen I. Uroporphyrinogen I <=> Coproporphyrinogen I + 4 CO2 (R04972, EC 4.1.1.37). Catalysed by uroporphyrinogen decarboxylase: hemE.
  Coproporphyrinogen III <=> Coproporphyrin III. Coproporphyrinogen III + 3 Oxygen <=> Coproporphyrin III + 3 Hydrogen peroxide (R04178, EC 1.3.3.15). Catalysed by protoporphyrinogen/coproporphyrinogen III oxidase: hemG.
  Protoporphyrin <=> Magnesium protoporphyrin. ATP + Protoporphyrin + Magnesium cation + H2O <=> ADP + Orthophosphate + Magnesium protoporphyrin + 2 H+ (R03877, EC 6.6.1.1). Catalysed by magnesium chelatase subunit D: P5P27_07735; magnesium chelatase subunit I: P5P27_03150.
  Heme <=> Heme O. Heme + H2O + trans,trans-Farnesyl diphosphate <=> Heme O + Diphosphate (R07411, EC 2.5.1.141). Catalysed by heme o synthase: P5P27_09045.
  Heme O <=> Heme A. Heme O + H2O + 2 Acceptor <=> Heme A + 2 Reduced acceptor (R07412, EC 1.17.99.9). Catalysed by heme a synthase: P5P27_09075.
  Heme <=> Biliverdin. Heme + 6 Reduced ferredoxin + 3 Oxygen + 6 H+ <=> Biliverdin + Fe2+ + CO + 6 Oxidized ferredoxin + 3 H2O (R11579, EC 1.14.15.20). Catalysed by heme oxygenase (biliverdin-producing, ferredoxin): P5P27_03225.
  3-Phospho-D-glycerate <=> 3-Phospho-D-glyceroyl phosphate. ATP + 3-Phospho-D-glycerate <=> ADP + 3-Phospho-D-glyceroyl phosphate (R01512, EC 2.7.2.3). Catalysed by phosphoglycerate kinase: P5P27_08980.
  3-Phospho-D-glycerate <=> 3-Phosphonooxypyruvate. 3-Phospho-D-glycerate + NAD+ <=> 3-Phosphonooxypyruvate + NADH + H+ (R01513, EC 1.1.1.95). Catalysed by D-3-phosphoglycerate dehydrogenase / 2-oxoglutarate reductase: serA (P5P27_13385).
  L-Serine <=> Pyruvate. L-Serine <=> Pyruvate + Ammonia (R00220, EC 4.3.1.19). Catalysed by threonine dehydratase: ilvA (P5P27_11165).
  L-Serine <=> O-Phospho-L-serine. O-Phospho-L-serine + H2O <=> L-Serine + Orthophosphate (R00582, EC 3.1.3.3). Catalysed by phosphoserine phosphatase: serB (P5P27_13655).
  O-Phospho-L-serine <=> 3-Phosphonooxypyruvate. O-Phospho-L-serine + 2-Oxoglutarate <=> 3-Phosphonooxypyruvate + L-Glutamate (R04173, EC 2.6.1.52). Catalysed by phosphoserine aminotransferase: serC (P5P27_02790).
  L-Serine <=> L-Cysteine. L-Serine + Hydrogen sulfide <=> L-Cysteine + H2O (R00891, EC 4.2.1.22). Catalysed by cystathionine beta-synthase: P5P27_04150.
  L-Serine <=> L-Cystathionine. L-Serine + L-Homocysteine <=> L-Cystathionine + H2O (R01290, EC 4.2.1.22). Catalysed by cystathionine beta-synthase: P5P27_04150.
  L-Homocysteine <=> L-Methionine. 5-Methyltetrahydrofolate + L-Homocysteine <=> Tetrahydrofolate + L-Methionine (R00946, EC 2.1.1.13). Catalysed by 5-methyltetrahydrofolate--homocysteine methyltransferase: metH (P5P27_09370).
  2-(2'-Methylthio)ethylmalic acid <=> 3-(2'-Methylthio)ethylmalic acid (R08620, EC 4.2.1.170). Catalysed by 3-isopropylmalate/(R)-2-methylmalate dehydratase large subunit: leuC.
  2-Oxo-5-methylthiopentanoic acid <=> Homomethionine. 2-Oxo-5-methylthiopentanoic acid + L-Amino acid <=> Homomethionine + 2-Oxo acid (R08622, EC 2.6.1.-). Catalysed by branched-chain amino acid aminotransferase: P5P27_11545.
  L-Homocysteine <=> L-Methionine. 5-Methyltetrahydropteroyltri-L-glutamate + L-Homocysteine <=> Tetrahydropteroyltri-L-glutamate + L-Methionine (R04405, EC 2.1.1.14). Catalysed by 5-methyltetrahydropteroyltriglutamate--homocysteine methyltransferase: metE (P5P27_01115), metE (P5P27_05450).
  D-Glycerate <=> 2-Phospho-D-glycerate. D-Glycerate + ATP <=> 2-Phospho-D-glycerate + ADP (R08572, EC 2.7.1.165). Catalysed by glycerate 2-kinase: P5P27_11525.
  2-Phospho-D-glycerate <=> Phosphoenolpyruvate. 2-Phospho-D-glycerate <=> Phosphoenolpyruvate + H2O (R00658, EC 4.2.1.11). Catalysed by enolase 1/2/3: eno (P5P27_03845).
  2-Phospho-D-glycerate <=> 3-Phospho-D-glycerate (R01518, EC 5.4.2.11). Catalysed by 2,3-bisphosphoglycerate-dependent phosphoglycerate mutase: P5P27_01505.
  Ammonia <=> L-Glutamine. L-Glutamine + H2O <=> L-Glutamate + Ammonia (R00256, EC 3.5.1.2, 6.3.5.5). Catalysed by glutaminase: P5P27_14250, glsA (P5P27_16810); carbamoyl-phosphate synthase large subunit: carB; carbamoyl-phosphate synthase small subunit: carA; phosphoribosylformylglycinamidine synthase subunit PurQ / glutaminase: purQ (P5P27_16000).
  L-Proline <=> (S)-1-Pyrroline-5-carboxylate. L-Proline + NAD+ <=> (S)-1-Pyrroline-5-carboxylate + NADH + H+ (R01248, EC 1.5.1.2). Catalysed by pyrroline-5-carboxylate reductase: proC (P5P27_01550).
  L-Proline <=> (S)-1-Pyrroline-5-carboxylate. L-Proline + NADP+ <=> (S)-1-Pyrroline-5-carboxylate + NADPH + H+ (R01251, EC 1.5.1.2). Catalysed by pyrroline-5-carboxylate reductase: proC.
  L-Proline <=> (S)-1-Pyrroline-5-carboxylate. L-Proline + Quinone <=> (S)-1-Pyrroline-5-carboxylate + Hydroquinone (R01253, EC 1.5.5.2). Catalysed by RHH-type transcriptional regulator, proline utilization regulon repressor / proline dehydrogenase / delta 1-pyrroline-5-carboxylate dehydrogenase: P5P27_05395.
  ATP + Glycerol <=> ADP + sn-Glycerol 3-phosphate (R00847, EC 2.7.1.30). Catalysed by glycerol kinase: glpK (P5P27_05310).
  Links sn-Glycerol 3-phosphate and Glycerol. sn-Glycerol 3-phosphate + H2O <=> Glycerol + Orthophosphate (R00841, EC 3.1.3.21). Catalysed by glycerol-1-phosphatase: P5P27_10570.
  Links 1-Acylglycerol and Glycerol. 1-Acylglycerol + H2O <=> Glycerol + Fatty acid (R01351, EC 3.1.1.23). Catalysed by acylglycerol lipase: P5P27_03950.
  Links D-Glyceraldehyde and D-Glycerate. D-Glyceraldehyde + NAD+ + H2O <=> D-Glycerate + NADH + H+ (R01752, EC 1.2.1.3). Catalysed by aldehyde dehydrogenase (NAD+): P5P27_01375, P5P27_02135.
  Links Triacylglycerol and 1,2-Diacyl-sn-glycerol. Triacylglycerol + H2O <=> 1,2-Diacyl-sn-glycerol + Fatty acid (R02250, EC 3.1.1.3). Catalysed by triacylglycerol lipase: P5P27_06920, P5P27_11675, P5P27_17750.
  CDP-diacylglycerol <=> Phosphatidylserine. CDP-diacylglycerol + L-Serine <=> CMP + Phosphatidylserine (R01800, EC 2.7.8.8). Catalysed by CDP-diacylglycerol---serine O-phosphatidyltransferase: P5P27_00895.
  Phosphatidylserine <=> Phosphatidylethanolamine. Phosphatidylserine <=> Phosphatidylethanolamine + CO2 (R02055, EC 4.1.1.65). Catalysed by phosphatidylserine decarboxylase: P5P27_00900.
  Phosphatidate <=> CDP-diacylglycerol. CTP + Phosphatidate <=> Diphosphate + CDP-diacylglycerol (R01799, EC 2.7.7.41). Catalysed by phosphatidate cytidylyltransferase: P5P27_07640.
  Phosphatidate <=> 1-Acyl-sn-glycerol 3-phosphate. Phosphatidate + CoA <=> 1-Acyl-sn-glycerol 3-phosphate + Acyl-CoA (R02241, EC 2.3.1.51). Catalysed by 1-acyl-sn-glycerol-3-phosphate acyltransferase: P5P27_06115, P5P27_11385.
  Phosphatidylcholine <=> 1,2-Diacyl-sn-glycerol. Phosphatidylcholine + H2O <=> 1,2-Diacyl-sn-glycerol + Choline phosphate (R01312, EC 3.1.4.3). Catalysed by phospholipase C: P5P27_18105.
  Links Triacylglycerol and 1,2-Diacyl-sn-glycerol. Triacylglycerol + CoA <=> 1,2-Diacyl-sn-glycerol + Acyl-CoA (R02251, EC 2.3.1.20). Catalysed by wax synthase / diacylglycerol O-acyltransferase: P5P27_06855, P5P27_12920, P5P27_14730, P5P27_15225, P5P27_15395, P5P27_17080; diacylglycerol O-acyltransferase / trehalose O-mycolyltransferase / mycolyltransferase Ag85: P5P27_01995, P5P27_08610, P5P27_18485, P5P27_20045, P5P27_20050.
  Phosphatidylethanolamine <=> 1,2-Diacyl-sn-glycerol. Phosphatidylethanolamine + H2O <=> 1,2-Diacyl-sn-glycerol + Ethanolamine phosphate (R02052, EC 3.1.4.3). Catalysed by phospholipase C: P5P27_18105.
  ADP <=> ATP. ATP + NDP <=> ADP + Nucleoside triphosphate (R00331, EC 2.7.4.6). Catalysed by nucleoside-diphosphate kinase: ndk (P5P27_07365).
  L-Glutamate 5-semialdehyde <=> L-Glutamyl 5-phosphate. L-Glutamate 5-semialdehyde + Orthophosphate + NADP+ <=> L-Glutamyl 5-phosphate + NADPH + H+ (R03313, EC 1.2.1.41). Catalysed by glutamate-5-semialdehyde dehydrogenase: P5P27_13200.
  N-Acetyl-L-glutamate 5-semialdehyde <=> N-Acetyl-L-glutamate 5-phosphate. N-Acetyl-L-glutamate 5-semialdehyde + Orthophosphate + NADP+ <=> N-Acetyl-L-glutamate 5-phosphate + NADPH + H+ (R03443, EC 1.2.1.38). Catalysed by N-acetyl-gamma-glutamyl-phosphate reductase: argC (P5P27_10635).

Name of this pathway: Biosynthesis of secondary metabolites - Gordonia sihwensis
KEGG pathway gsi01110
